One subsystem of L_lactis_310 (DriesClose/Validation-PaRMMoSaHN), a genome-scale metabolic model of an organism or community that the file does not name: 13 reactions and 3 genes.

1. Adenosine aminohydrolase, EC 3.5.4.4
   H2O + H+ + Adenosine => NH3 + Inosine  (cytosol)
   Genes: MAHDIM_02080

2. inosine:phosphate alpha-D-ribosyltransferase, EC 2.4.2.1
   Phosphate + Inosine <=> Ribose 1-phosphate + HYXN  (cytosol)
   Genes: MAHDIM_05750

3. Deoxyinosine:orthophosphate ribosyltransferase, EC 2.4.2.2, 2.4.2.4
   Phosphate + Deoxyinosine <=> HYXN + deoxyribose-1-phosphate  (cytosol)
   Genes: MAHDIM_05750 or MAHDIM_07850

4. Deoxyguanosine:orthophosphate ribosyltransferase, EC 2.4.2.2, 2.4.2.4
   Phosphate + Deoxyguanosine <=> Guanine + deoxyribose-1-phosphate  (cytosol)
   Genes: MAHDIM_05750 or MAHDIM_07850

5. guanosine:phosphate alpha-D-ribosyltransferase, EC 2.4.2.1
   Phosphate + Guanosine <=> Ribose 1-phosphate + Guanine  (cytosol)
   Genes: MAHDIM_05750

6. Adenosine:phosphate alpha-D-ribosyltransferase, EC 2.4.2.1
   Phosphate + Adenosine <=> Adenine + Ribose 1-phosphate  (cytosol)
   Genes: MAHDIM_05750

7. Deoxyadenosine:orthophosphate ribosyltransferase, EC 2.4.2.1
   Phosphate + Deoxyadenosine <=> Adenine + deoxyribose-1-phosphate  (cytosol)
   Genes: MAHDIM_05750

8. deoxyuridine:orthophosphate 2-deoxy-D-ribosyltransferase, EC 2.4.2.2, 2.4.2.4
   Phosphate + Deoxyuridine <=> Uracil + deoxyribose-1-phosphate  (cytosol)
   Genes: MAHDIM_05750 or MAHDIM_07850

9. purine-nucleoside:phosphate ribosyltransferase, EC 2.4.2.1
   Phosphate + Nebularine <=> Ribose 1-phosphate + Purine  (cytosol)
   Genes: MAHDIM_05750

10. N-Ribosylnicotinamide:orthophosphate ribosyltransferase, EC 2.4.2.1
   Phosphate + N-Ribosylnicotinamide => H+ + Ribose 1-phosphate + Nicotinamide  (cytosol)
   Genes: MAHDIM_05750

11. Nicotinate D-ribonucleoside:orthophosphate ribosyltransferase, EC 2.4.2.1
   Phosphate + Nicotinate D-ribonucleoside => H+ + Ribose 1-phosphate + Niacin  (cytosol)
   Genes: MAHDIM_05750

12. Xanthosine:orthophosphate ribosyltransferase, EC 2.4.2.1
   Phosphate + Xanthosine => Ribose 1-phosphate + XAN  (cytosol)
   Genes: MAHDIM_05750

13. Deoxyadenosine aminohydrolase, EC 3.5.4.4
   H2O + H+ + Deoxyadenosine => NH3 + Deoxyinosine  (cytosol)
   Genes: MAHDIM_02080

Genes: MAHDIM_02080, MAHDIM_05750, MAHDIM_07850

Subsystem: adenine and adenosine salvage V